Alanine and aspartate metabolism in Escherichia coli O103H2 str 12009
Subsystem of AGORA2 Escherichia coli O103H2 str 12009, a genome-scale metabolic model of Escherichia coli O103H2 str 12009, version 2.01. It holds 12 reactions and 16 genes.

1. Alanine Racemase, EC 5.1.1.1
   L-alanine ⇌ D-alanine  (cytosol)
   Genes: 585395.4.1356.peg or 585395.4.5037.peg

2. D-alanine--D-alanine ligase (EC 6.3.2.4)
   2 D-alanine + ATP → ADP + D-Alanyl-D-alanine + H+ + phosphate  (cytosol)

3. D-Amino acid dehydrogenase, EC 1.4.99.1
   D-alanine + FAD + H2O → FADH2 + Ammonium + Pyruvate  (cytosol)
   Genes: WP_001266908.1 or ECO103_RS06815

4. N-Acetyl-L-Aspartate Amidohydrolase, EC 3.5.1.15
   N-acetyl-L-aspartate(2-) + H2O → Acetate + L-aspartate  (cytosol)
   Genes: ECO103_RS10275

5. Argininosuccinate Synthase, EC 6.3.4.5
   L-aspartate + ATP + L-citrulline → AMP + N(omega)-(L-Arginino)succinate + H+ + Diphosphate  (cytosol)
   Genes: 585395.4.4098_23.peg

6. Argininosuccinate Lyase, EC 4.3.2.1
   N(omega)-(L-Arginino)succinate ⇌ L-arginine + Fumarate  (cytosol)
   Genes: 585395.4.1318_25.peg or 585395.4.4942_26.peg

7. Asparagine Synthase (Glutamine-Hydrolysing), EC 6.3.5.4
   L-aspartate + ATP + L-glutamine + H2O → AMP + L-asparagine + L-glutamate + H+ + Diphosphate  (cytosol)
   Genes: 585395.4.706_11.peg

8. L Aspartate ammonia ligase ADP forming
   L-aspartate + ATP + Ammonium ⇌ ADP + L-asparagine + H+ + phosphate  (cytosol)
   Genes: ECO103_RS19350

9. L-Asparagine Amidohydrolase / Cyanoamino Acid Metabolism / Nitrogen Metabolism Ec:3.5.1.1 Ec:3.5.1.38
   L-asparagine + H2O → L-aspartate + Ammonium  (cytosol)
   Genes: 585395.4.2056_16.peg or 585395.4.3699_15.peg

10. asparagine synthetase, EC 6.3.1.1
   L-aspartate + ATP + Ammonium → AMP + L-asparagine + H+ + Diphosphate  (cytosol)
   Genes: 585395.4.4619.peg

11. L-aspartase, EC 4.3.1.1
   L-aspartate → Fumarate + Ammonium  (cytosol)
   Genes: WP_000069437.1 or ECO103_RS26185

12. Aspartate Transaminase, EC 2.6.1.1
   2-Oxoglutarate + L-aspartate ⇌ L-glutamate + Oxaloacetate  (cytosol)
   Genes: 585395.4.1025.peg

Genes: 585395.4.1356.peg, 585395.4.5037.peg, 585395.4.1318_25.peg, 585395.4.4942_26.peg, 585395.4.4098_23.peg, 585395.4.706_11.peg, 585395.4.4619.peg, ECO103_RS19350, WP_000069437.1, ECO103_RS26185, 585395.4.1025.peg, WP_001266908.1, ECO103_RS06815, ECO103_RS10275, 585395.4.2056_16.peg, 585395.4.3699_15.peg